Cardiolipin Biosynthesis CL(14:0/14:0/16:1(11Z)/24:1(9Z)) (PW008185)

Organism: Saccharomyces cerevisiae S288C
Source: YMDB

Reactions of these enzymes among the pathway's metabolites
1. PA(14:0/14:0) + hydron + Cytidine triphosphate => Pyrophosphate + CDP-DG(14:0/14:0); enzyme: Phosphatidate cytidylyltransferase (CDS1), Phosphatidate cytidylyltransferase, mitochondrial (TAM41)
2. CDP-DG(14:0/14:0) + Glycerol 3-phosphate => PGP(14:0/14:0) + hydron + Cytidine monophosphate; enzyme: CDP-diacylglycerol--glycerol-3-phosphate 3-phosphatidyltransferase (PGS1)
3. PGP(14:0/14:0) + water => phosphate + PG(14:0/14:0); enzyme: Phosphatidylglycerophosphatase GEP4, mitochondrial (GEP4)
4. PG(14:0/14:0) + CDP-DG(16:1(11Z)/24:1(9Z)) => Cytidine monophosphate + Hydrogen Ion + CL(14:0/14:0/16:1(11Z)/24:1(9Z)); enzyme: Cardiolipin synthase (CRD1)
5. CL(14:0/14:0/16:1(11Z)/24:1(9Z)) => 1-MLCL(0:0/16:0/16:0/16:0); enzyme: Cld1p (N1P9W4)
6. 2-MLCL(16:0/16:0/16:0/0:0) => CL(14:0/14:0/16:1(11Z)/24:1(9Z)); enzyme: Taz1p (N1NWI7)

Proteins
Probable 1-acyl-sn-glycerol-3-phosphate acyltransferase (SLC1, YDL052C, P33333); Glycerol-3-phosphate O-acyltransferase 1 (GPT1, YBL011W, P32784); Glycerol-3-phosphate O-acyltransferase 2 (GPT2, YKR067W, P36148); Lysophospholipid acyltransferase (ALE1, YOR175C, Q08548); CDP-diacylglycerol--glycerol-3-phosphate 3-phosphatidyltransferase (PGS1, YCL004W, P25578); Phosphatidate cytidylyltransferase (CDS1, YBR029C, P38221); Cardiolipin synthase (CRD1, YDL142C, Q07560); Lipase 5 (TGL5, YOR081C, Q12043); Lipase 4 (TGL4, YKR089C, P36165); Phosphatidylglycerophosphatase GEP4, mitochondrial (GEP4, YHR100C, P38812); Taz1p (N1NWI7); Cld1p (N1P9W4); Mitochondrial distribution and morphology protein 35 (MDM35, YKL053C-A, O60200); Mitochondrial distribution and morphology protein 10 (MDM10, YAL010C, P18409); Maintenance of mitochondrial morphology protein 1 (MMM1, YLL006W, P41800); Mitochondrial distribution and morphology protein 34 (MDM34, YGL219C, P53083); Phosphatidate cytidylyltransferase, mitochondrial (TAM41, YGR046W, P53230); Protein UPS1, mitochondrial (UPS1, YLR193C, Q05776); Lysophosphatidic acid:oleoyl-CoA acyltransferase 1 (LOA1, YPR139C, Q06508); Mitochondrial distribution and morphology protein 12 (MDM12, YOL009C, Q92328)

Metabolites
Coenzyme A; Glycerol 3-phosphate; Pyrophosphate; LPA(16:0/0:0); Cytidine triphosphate; Palmityl-CoA; Dihydroxyacetone phosphate; Cytidine monophosphate; NADPH; NADP; hexadec-2-enoyl-CoA; palmitoyl-CoA; hydron; water; phosphate; PA(16:0/16:1(9Z)); CL(14:0/14:0/16:1(11Z)/24:1(9Z)); 1-MLCL(0:0/16:0/16:0/16:0); 2-MLCL(16:0/16:0/16:0/0:0); CDP-DG(14:0/14:0); CDP-DG(16:1(11Z)/24:1(9Z)); PA(14:0/14:0); PG(14:0/14:0); Glycerone phosphate; PGP(14:0/14:0)